One subsystem of No description (dengxiao01/model_contorl), a genome-scale metabolic model of Pseudomonas putida KT2440: 12 reactions and 11 genes.
The model file names no subsystems; reactions are grouped by the subsystem or pathway that their identifiers have in BiGG, VMH, KEGG or MetaCyc, so a group may be only a fragment of its pathway.

1. mnxr166374, EC 2.1.2.-, 6.3.1.21
   N(2)-formyl-N(1)-(5-phospho-beta-D-ribosyl)glycinamide + H(+) + ADP + phosphate <=> N(1)-(5-phospho-beta-D-ribosyl)glycinamide + formate + ATP  (generic compartment 1)
   Genes: purT;PP_1457

2. mnxr188247, EC 2.1.2.3, 3.5.4.10
   IMP + H2O <=> 5-formamido-1-(5-phospho-D-ribosyl)imidazole-4-carboxamide  (generic compartment 1)
   Genes: purH;PP_4822

3. mnxr190625, EC 2.1.2.3
   (6S)-10-formyltetrahydrofolate + 5-amino-1-(5-phospho-beta-D-ribosyl)imidazole-4-carboxamide <=> (6S)-5,6,7,8-tetrahydrofolate + 5-formamido-1-(5-phospho-D-ribosyl)imidazole-4-carboxamide  (generic compartment 1)
   Genes: purH;PP_4822

4. mnxr188594, EC 4.1.1.23
   orotidine 5'-phosphate + H(+) <=> UMP + CO2  (generic compartment 1)
   Genes: pyrF;PP_1815

5. mnxr188600, EC 2.4.2.10
   orotidine 5'-phosphate + diphosphate <=> 5-phospho-alpha-D-ribose 1-diphosphate + orotate  (generic compartment 1)
   Genes: pyrE;PP_5291

6. mnxr192558, EC 2.1.3.2
   L-aspartate + carbamoyl phosphate <=> H(+) + N-carbamoyl-L-aspartate + phosphate  (generic compartment 1)
   Genes: pyrB;PP_4998

7. mnxr97428, EC 3.5.2.3
   H(+) + N-carbamoyl-L-aspartate <=> (S)-dihydroorotate + H2O  (generic compartment 1)
   Genes: pyrC;PP_1086

8. mnxr192666, EC 6.3.4.4
   IMP + GTP + L-aspartate + 2 H(+) <=> GDP + N6-(1,2-Dicarboxyethyl)-AMP + phosphate  (generic compartment 1)
   Genes: purA;PP_4889

9. mnxr108734, EC 6.3.3.1
   2-formamido-N(1)-(5-O-phospho-beta-D-ribosyl)acetamidine + ATP <=> 5-amino-1-(5-phospho-beta-D-ribosyl)imidazole + H(+) + ADP + phosphate  (generic compartment 1)
   Genes: purM;PP_1665

10. mnxr165854, EC 6.3.5.3
   N(2)-formyl-N(1)-(5-phospho-beta-D-ribosyl)glycinamide + L-glutamine + ATP + H2O <=> 2-formamido-N(1)-(5-O-phospho-beta-D-ribosyl)acetamidine + H(+) + ADP + L-glutamate + phosphate  (generic compartment 1)
   Genes: purL;PP_1037

11. mnxr188149, EC 6.3.5.2
   GMP + diphosphate + 2 H(+) + AMP + L-glutamate <=> XMP + L-glutamine + ATP + H2O  (generic compartment 1)
   Genes: guaA;PP_1032

12. mnxr190850, EC 6.3.4.2
   UTP + L-glutamine + ATP + H2O <=> CTP + 2 H(+) + ADP + L-glutamate + phosphate  (generic compartment 1)
   Genes: pyrG;PP_1610

Subsystem: Purine and Pyrimidine Biosynthesis